One subsystem of AGORA2 Streptococcus agalactiae CCUG 37739, a genome-scale metabolic model of Streptococcus agalactiae CCUG 37739, version 2.01: 6 reactions and 7 genes.

reaction | equation | compartment | EC | gene rule | PMID
3-Ethylmalate glyoxylate-lyase (CoA-butanoylating) | 3-Ethylmalate + CoA + H+ <=> Butanoyl-CoA + glyoxylate + H2O | cytosol | - | WP_000586353.1 | -
Glyoxylate Oxidase | glyoxylate + H2O + NAD+ => 2 H+ + NADH + oxalate(2-) | cytosol | - | WP_000323650.1 | -
Glycolate dehydrogenase (NAD) | glyoxylate + H+ + NADH => glycolate + NAD+ | cytosol | 1.1.1.26 | (SAG0062_RS115480 and SAG0062_RS115480) or SAG0062_RS115480 | -
Glycolate Dehydrogenase (NADP) | glyoxylate + H+ + NADPH => glycolate + NADP+ | cytosol | 1.1.1.79 | SAG0062_RS115480 and SAG0062_RS115480 | -
Glycoaldehyde:CO2 ligase | CO2 + glycolaldehyde => H+ + 3-hydroxypyruvate | cytosol | 4.1.1.40 | WP_000660664.1 or SAG0062_RS118150 | -
hydroxypyruvate isomerase | 3-hydroxypyruvate <=> 2-Hydroxy-3-oxopropanoate | cytosol | 5.3.1.22 | WP_000686152.1 or lacA | -

Subsystem: Glyoxylate and dicarboxylate metabolism